Biotin metabolism in Homo sapiens
Subsystem of blankName (saracardoso/Metabolic_Models), a genome-scale metabolic model of Homo sapiens. It holds 14 reactions and 4 genes.

1. MAR07662, EC 3.5.1.12
   biocytin + H2O → biotin + lysine  (nucleus)
   Genes: BTD

2. MAR07663, EC 3.5.1.12
   biocytin + H2O → biotin + lysine  (extracellular)
   Genes: BTD

3. MAR07661, EC 3.5.1.12
   biocytin + H2O → biotin + lysine  (cytosol)
   Genes: BTD

4. MAR07668, EC 6.3.4.9, 6.3.4.10, 6.3.4.11, 6.3.4.15
   ATP + biotin + H+ → biotinyl-5-AMP + PPi  (cytosol)
   Genes: HLCS

5. MAR07670, EC 6.3.4.9, 6.3.4.10, 6.3.4.11, 6.3.4.15
   apoC-lys + biotinyl-5-AMP → AMP + apoC-lys_btn + H+  (cytosol)
   Genes: HLCS

6. MAR07671, EC 3.4.-.-
   apoC-lys_btn + H2O → MAM00185c + biocytin  (cytosol)

7. MAR07669
   MAM00185c + lysine → apoC-lys + H+ + H2O  (cytosol)

8. MAR07672, EC 6.3.4.14
   apoC-lys_btn + ATP + HCO3- → ADP + carboxybiotin-carboxyl-carrier + H+ + Pi  (cytosol)
   Genes: ACACB or ACACA Closed in the default model.

9. MAR07673, EC 6.4.1.2
   acetyl-CoA + carboxybiotin-carboxyl-carrier → apoC-lys_btn + malonyl-CoA  (cytosol)
   Genes: ACACB or ACACA Closed in the default model.

10. Apocarboxylase Formation, Mitochondrial
   lysine + MAM00185m → H+ + H2O + apoC-lys  (mitochondria)

11. Holocarboxylase Synthestase (Biotin Protein Ligase), Mitochondrial, EC 3.5.1.12
   apoC-lys + biotinyl-5-AMP → AMP + H+ + apoC-lys_btn  (mitochondria)
   Genes: HLCS

12. Proteolysis of ApoC-Lys-Biotin, Mitochondrial
   H2O + apoC-lys_btn → MAM00185m + biocytin  (mitochondria)

13. Biotinidase (Biotin), Mitochondrial, EC 3.5.1.12
   H2O + biocytin → lysine + biotin  (mitochondria)
   Genes: BTD
   Evidence: PMID 12459313, 15059618

14. Biotin-[Acetyl Coenzyme A-Carboxylase] Ligase, Mitochondrial, EC 6.3.4.15
   ATP + H+ + biotin → PPi + biotinyl-5-AMP  (mitochondria)
   Genes: HLCS
   Evidence: PMID 12459313, 7842009